One subsystem of SRR9222338.asm1 (Gibbons-Lab/2021_microbiome_course_data), a genome-scale metabolic model of an organism or community that the file does not name: 12 reactions and 9 genes.
The model file names no subsystems; reactions are grouped by the subsystem or pathway that their identifiers have in BiGG, VMH, KEGG or MetaCyc, so a group may be only a fragment of its pathway.

1. Acetyl CoA C acyltransferase  decanoyl CoA, EC 2.3.1.16
   Acetyl-CoA + Decanoyl CoA ⇌ 3-Oxododecanoyl-CoA + CoA  (cytosol)
   Genes: k79_2644_2

2. Acetyl CoA C acyltransferase  dodecanoyl CoA
   Acetyl-CoA + Dodecanoyl CoA n C120CoA ⇌ 3-Oxotetradecanoyl-CoA + CoA  (cytosol)
   Genes: k79_2644_2

3. Acyl CoA dehydrogenase  2 methylbutnoyl CoA, EC 1.3.99.2
   2 2-Methylbutanoyl-CoA + O2 → 2 Trans-2-Methylbut-2-enoyl-CoA + 2 H2O  (cytosol)
   Genes: k79_3465_99

4. Acyl CoA dehydrogenase  decanoyl CoA, EC 1.3.99.3
   Decanoyl CoA + NAD+ ⇌ Trans-Dec-2-enoyl-CoA + H+ + NADH  (cytosol)
   Genes: k79_3465_99

5. Acyl CoA dehydrogenase  dodecanoyl CoA
   Dodecanoyl CoA n C120CoA + NAD+ ⇌ H+ + NADH + Trans Dodec 2 enoyl CoA  (cytosol)
   Genes: k79_3465_99

6. 3 hydroxyacyl CoA dehydratase  3 hydroxydodecanoyl CoA, EC 4.2.1.17, 4.2.1.74
   (S)-3-Hydroxydodecanoyl-CoA ⇌ H2O + Trans Dodec 2 enoyl CoA  (cytosol)
   Genes: k79_3465_96

7. Acyl-CoA dehydrogenase (hexadecanoyl-CoA)
   NAD+ + Palmitoyl-CoA (n-C16:0CoA) ⇌ H+ + Trans-Hexadec-2-enoyl-CoA + NADH  (cytosol)
   Genes: k79_3465_99

8. Enoyl CoA hydratase  bacterial, EC 4.2.1.17
   2-Methylprop-2-enoyl-CoA + H2O + H+ ⇌ S 3 Hydroxyisobutyryl CoA C25H38N7O18P3S  (cytosol)
   Genes: k79_3465_96

9. 3 hydroxyacyl CoA dehydrogenase  acetoacetyl CoA, EC 1.1.1.35
   Acetoacetyl-CoA + H+ + NADH ⇌ S 3 Hydroxybutyryl CoA + NAD+  (cytosol)
   Genes: k79_2644_1 or k79_3465_95

10. 3 hydroxyacyl CoA dehydratase  3 hydroxybutanoyl CoA, EC 4.2.1.150, 4.2.1.17, 4.2.1.55
   S 3 Hydroxybutyryl CoA ⇌ Crotonoyl-CoA + H2O  (cytosol)
   Genes: k79_3465_96

11. 3 hydroxyacyl CoA dehydrogenase
   3-Hydroxy-2-methylpropanoate + NAD+ → H+ + S Methylmalonate semialdehyde + NADH  (cytosol)
   Genes: k79_2644_1

12. B-ketoacyl synthetase (n-C14:0), EC 2.3.1.41
   Acetyl-CoA + 17 H+ + 6 Malonyl CoA + 12 NADPH → 6 CO2 + 7 CoA + 5 H2O + 12 NADP+ + Tetradecanoate (n-C14:0)  (cytosol)
   Genes: k79_111_4 and k79_2997_13 and k79_4324_37 and k79_642_32

Subsystem: Lipids